One subsystem of C__beijerinckii__iCM926 (wbryant/incognito), a genome-scale metabolic model of an organism or community that the file does not name: 6 reactions and 12 genes.

reaction | equation | compartment | EC | gene rule | PMID
2,3-diaminopropionate amonnia lyase | 23dappa + h2o => 2 nh4 + pyr | cytoplasm | 4.3.1.15 | Cbei_1977 | -
Dihydroxyacetone phosphotransferase | dha + pep => dhap + pyr | cytoplasm | 2.7.1.121 | Cbei_2149 | -
2,5-diketo-D-gluconate reductase | 25dkglcn + h + nadph => 2dhguln + nadp | cytoplasm | - | Cbei_3512 or Cbei_3724 | -
Maltodextrin phosphorylase (maltohexaose) | maltttr + pi => g1p + malttr | cytoplasm | 2.4.1.1 | Cbei_0865 or Cbei_0285 or Cbei_4907 | -
Maltodextrin glucosidase (maltotriose) | h2o + malttr => glc-D + malt | cytoplasm | 3.2.1.20 | Cbei_4655 or Cbei_4653 or Cbei_1443 | -
MALTAT | accoa + malt => acmalt + coa | cytoplasm | - | Cbei_3438 or Cbei_3719 | -

Genes: Cbei_1977, Cbei_2149, Cbei_3512, Cbei_3724, Cbei_3438, Cbei_3719, Cbei_4655, Cbei_4653, Cbei_1443, Cbei_0865, Cbei_0285, Cbei_4907

Subsystem: Alternate Carbon Metabolism